One subsystem of AGORA2 Escherichia coli DEC12B, a genome-scale metabolic model of Escherichia coli DEC12B, version 2.01: 8 reactions and 18 genes.

- 4-Aminobutanal + Water + Nicotinamide adenine dinucleotide → 4-Aminobutanoate + 2 proton + Nicotinamide adenine dinucleotide - reduced in the cytosol. Aminobutyraldehyde Dehydrogenase (EC 1.2.1.-, 1.2.1.19, 1.2.1.3), encoded by (WP_000138611.1 or WP_000115948.1 or WP_001436624.1 or WP_001075711.1) or BD23_RS16940 or (BD23_RS05165 or WP_000799956.1 or WP_001289165.1) or BD23_RS17080.
- 4-Aminobutanal + Water + Nicotinamide adenine dinucleotide phosphate ⇌ 4-Aminobutanoate + 2 proton + Nicotinamide adenine dinucleotide phosphate - reduced in the cytosol. 4-Aminobutyraldehyde:nad[c]+ oxidoreductase (EC 1.2.1.3), encoded by WP_001075711.1 or WP_000115948.1 or WP_000138611.1 or WP_001436624.1.
- L-aspartate + proton → beta-alanine + Carbon dioxide in the cytosol. Aspartate 1-Decarboxylase (EC 4.1.1.11, 4.1.1.15), encoded by 868192.3.333.peg.
- Anserine + Water ⇌ 3-Methylhistidine + beta-alanine in the cytosol. beta-Alanyl-N(pai)-methyl-L-histidine hydrolase, encoded by WP_000444561.1.
- beta-Alanopine + Water + Nicotinamide adenine dinucleotide ⇌ beta-alanine + proton + Nicotinamide adenine dinucleotide - reduced + Pyruvate in the cytosol. N-(D-1-carboxyethyl)-beta-alanine:NAD+ oxidoreductase(beta-alanine-forming), encoded by BD23_RS24485 or WP_000624375.1.
- Water + N-Acetyl-beta-alanine ⇌ Acetate + beta-alanine in the cytosol. N-Acetyl-beta-alanine amidohydrolase, encoded by WP_000271153.1 or WP_001298738.1 or BD23_RS21305.
- beta-Alanyl-CoA ⇌ proton + Ammonium + acryloyl-CoA(4-) in the cytosol. beta-Alanyl-CoA cmmonia-lyase, encoded by BD23_RS02335 or WP_001230081.1.
- beta-Aminopropion aldehyde + Water + Nicotinamide adenine dinucleotide → beta-alanine + 2 proton + Nicotinamide adenine dinucleotide - reduced in the cytosol. Beta-Aminopropion Aldehyde:NAD+ Oxidoreductase, encoded by (WP_001075711.1 or WP_001436624.1 or WP_000115948.1 or WP_000138611.1) or BD23_RS17080.

Subsystem: Beta-alanine metabolism